Pathway: Lysine degradation - Streptococcus pneumoniae SPN034156 (serotype 3)
KEGG pathway spne00310
Organism: Streptococcus pneumoniae SPN034156 (serotype 3) (Prokaryotes > Bacteria > Bacilli > Streptococcus)
The steps and any description are KEGG's general ones. This genome's genes are matched to them by orthology.
Class: Metabolism > Amino acid metabolism

Reactions
Enzyme N6-(dihydrolipoyl)lysine => Enzyme N6-(lipoyl)lysine. Enzyme N6-(dihydrolipoyl)lysine + NAD+ <=> Enzyme N6-(lipoyl)lysine + NADH + H+ (R07618, EC 1.8.1.4). Catalysed by dihydrolipoyl dehydrogenase: acoL (SPN034156_01330).
